1382926.3 (emmamglass/PATHGENN), a genome-scale metabolic model of Helicobacter pylori oki828: subsystems with one or two reactions
The model file names no subsystems; reactions are grouped by the subsystem or pathway that their identifiers have in BiGG, VMH, KEGG or MetaCyc, so a group may be only a fragment of its pathway.
Identifiers like lok:Loa_02491 are KEGG genes, often of other species, which seem to stand in for this genome's matching genes.

beta-alanine biosynthesis II
1. Propionate--Coa Ligase (rxn28089_c), EC 6.2.1.1, 6.2.1.17
   ATP + CoA + Propionate => AMP + Propionyl-CoA + PPi + H+  (cytosol)
   Genes: lok:Loa_02491

Biosynthesis of unsaturated fatty acids
1. rxn07573 (rxn07573_c), EC 1.1.1.-
   3-Oxostearoyl-CoA + NADPH + H+ <=> 3-Hydroxystearoyl-CoA + NADP  (cytosol)
   Genes: hpye:HPOKI154_02880 or pmx:PERMA_1399

beta-Alanine metabolism
1. L-Aspartate 1-Carboxy-Lyase (Beta-Alanine-Forming) (rxn00346_c), EC 4.1.1.11, 4.1.1.15
   L-Aspartate + H+ => beta-Alanine + CO2  (cytosol)
   Genes: hpyh:HPOKI828_07870 or hey:MWE_1561
2. Pantoate:Beta-Alanine Ligase (Amp-Forming) (rxn35352_c), EC 6.3.2.1
   Pantoate + ATP + beta-Alanine => PPi + AMP + 2 H+ + PAN  (cytosol)
   Genes: hpye:HPOKI154_08030

Styrene degradation
1. Acrylamidase (rxn38278_c), EC 3.5.1.4
   Acrylamide + H2O => Acrylate + NH3  (cytosol)
   Genes: hpys:HPSA20_0327 or vei:Veis_0353

Tryptophan metabolism
1. Indole Acetamide Hydrolase (rxn38702_c), EC 3.5.1.4
   Indole-3-acetamide + H2O => Indoleacetate + NH3  (cytosol)
   Genes: hpys:HPSA20_0327 or vei:Veis_0353
2. Hydorogen-peroxide:hydrogen-peroxide oxidoreductase (rxn11962_c), EC 1.11.1.21, 1.11.1.6
   2 3-Hydroxyanthranilate + 4 O2 => 2 O2- + Cinnavalininate + 2 H2O2 + 2 H+  (cytosol)
   Genes: hpyh:HPOKI828_04455 or hpyh:HPOKI828_02610

Synthesis and degradation of ketone bodies
1. Succinyl-Coa:Acetoacetate Coa-Transferase (rxn00290_c), EC 2.8.3.5
   Acetoacetate + Succinyl-CoA <=> Succinate + Acetoacetyl-CoA  (cytosol)
   Genes: bfv:C628_06315 or hpyc:HPOKI112_03580 or hen:HPSNT_03560

molybdenum cofactor biosynthesis
1. ATP:molybdopterin adenylyltransferase (rxn16574_c), EC 2.7.7.75
   Molybdopterin + ATP <=> 5'-O-{[({[(5aR,8R,9aR)-2-amino-4-oxo-6-sulfanyl-7-sulfido-3,5,5a,8,9a,10-hexahydro-4H-pyrano[3,2-g]pteridin-8-yl]methoxy}phosphinato)oxy]phosphinato}adenosine + PPi  (cytosol)
   Genes: hpyd:HPOKI128_03820
2. Adenylyl-Molybdopterin:Molybdate Molybdate Transferase (Amp-Forming) (rxn16583_c), EC 2.10.1.1
   Molybdate + 5'-O-{[({[(5aR,8R,9aR)-2-amino-4-oxo-6-sulfanyl-7-sulfido-3,5,5a,8,9a,10-hexahydro-4H-pyrano[3,2-g]pteridin-8-yl]methoxy}phosphinato)oxy]phosphinato}adenosine + H+ <=> Mo-molybdopterin + H2O + AMP  (cytosol)
   Genes: aai:AARI_04680 or iva:Isova_2221 or hpyd:HPOKI128_00945

cyanate degradation
1. Carbonic acid hydro-lyase (rxn37640_c), EC 4.2.1.1
   H+ + H2CO3 <=> H2O + CO2  (cytosol)
   Genes: mrm:A7982_13556 or hpye:HPOKI154_08040 or arq:BWQ92_12045 or hpt:HPSAT_05725

Cyanoamino acid metabolism
1. Formamidase (rxn33524_c), EC 3.5.1.49
   Formamide + H2O => Formate + NH3  (cytosol)
   Genes: hhp:HPSH112_06170 or hey:MWE_1440
2. (5-Glutamyl)-peptide:amino-acid 5-glutamyltransferase (rxn02791_c), EC 2.3.2.2
   L-3-Cyanoalanine + L-Glutamate <=> gamma-Glutamyl-beta-cyanoalanine + H2O  (cytosol)
   Genes: hpyh:HPOKI828_05565

Phenylpropanoid biosynthesis
1. phenylacrylic acid decarboxylase (rxn02118_c), EC 4.1.1.-
   4-Coumarate + H+ => 4-Vinylphenol + CO2  (cytosol)
   Genes: hpye:HPOKI154_07385
2. rxn02415 (rxn02415_c), EC 4.1.1.-
   Caffeate + H+ => 3,4-Dihydroxystyrene + CO2  (cytosol)
   Genes: hpye:HPOKI154_07385

trehalose degradation I (low osmolarity)
1. R06113 (rxn15074_c), EC 3.2.1.122, 3.2.1.93
   H2O + Trehalose 6-phosphate <=> beta-D-Glucose + beta-D-Glucose 6-phosphate  (cytosol)
   Genes: elp:P12B_c3817

Sulfur metabolism
1. dimethyl sulfide:menaquinone oxidoreductase (rxn16343_c), EC 1.8.5.3
   Methyl sulfide + H2O + mql7 <=> DMSO + Menaquinol  (cytosol)
   Genes: baci:B1NLA3E_19170
2. 3'-Phospho-5'-Adenylyl Sulfate 3'-Phosphohydrolase (rxn33222_c), EC 3.1.3.7
   H2O + 3-phosphoadenylylsulfate => Phosphate + APS  (cytosol)
   Genes: capn:CBG49_08815

Kdo transfer to lipid IVA III (Chlamydia)
1. Cmp-3-Deoxy-D-Manno-Oct-2-Ulosonate:(Kdo)2-Lipid Iva 3-Deoxy-D-Manno-Oct-2-Ulosonate Transferase [(2->8) Glycosidic Bond-Forming] (rxn16607_c), EC 2.4.99.14
   CMP-KDO + kdo2-lipid iva <=> Kdo3-lipid IVA + CMP + H+  (cytosol)
   Genes: hhl:Halha_2401 or hpye:HPOKI154_04880 or aace:A0U92_05830

Glycosphingolipid biosynthesis - ganglio series
1. N-Acetyl-D-galactosaminyl-(N-acetylneuraminyl)-D-galactosyl-D- glucosylceramide N-acetylhexosaminohydrolase (rxn15478_c), EC 3.2.1.52
   GM2 + H2O <=> N-Acetyl-beta-D-galactosamine + GM3  (cytosol)
   Genes: gdj:Gdia_1396

Galactose metabolism
1. 4-epimerase (rxn38829_c), EC 5.1.3.2
   UDP-glucose <=> UDP-galactose  (cytosol)
   Genes: hpye:HPOKI154_05440

D-Alanine metabolism
1. ALAR (rxn38030_c), EC 5.1.1.1
   L-Alanine <=> D-Alanine  (cytosol)
   Genes: hpyh:HPOKI828_04765
2. ALAALAr (rxn38070_c), EC 6.3.2.4
   2 D-Alanine + ATP => ADP + Phosphate + H+ + Ala-Ala  (cytosol)
   Genes: hpyh:HPOKI828_03730

superpathway of seleno-compound metabolism
1. O3-Acetyl-L-serine acetate-lyase (adding hydrogen sulfide) (rxn35480_c), EC 2.5.1.47
   Selenide + O-Acetyl-L-serine <=> Selenocysteine + Acetate  (cytosol)
   Genes: hpyd:HPOKI128_00620

Sphingolipid metabolism
1. Sulfatide sulfohydrolase (rxn06798_c), EC 3.1.6.1, 3.1.6.8
   Sulfatide + H2O <=> Cerebroside + Sulfate + H+  (cytosol)
   Genes: vir:X953_15095

Steroid hormone biosynthesis
1. Estrone 3-sulfate sulfohydrolase (rxn02798_c), EC 3.1.6.1, 3.1.6.2
   Estrone 3-sulfate + H2O => Estrone + Sulfate + H+  (cytosol)
   Genes: vir:X953_15095

Pentose and glucuronate interconversions
1. GALU (rxn38117_c), EC 2.7.7.9
   Glucose-1-phosphate + UTP <=> PPi + UDP-glucose  (cytosol)
   Genes: hpo:HMPREF4655_20954

benzoyl-CoA degradation I (aerobic)
1. Benzoyl-Coa,Nadph:Oxygen Oxidoreductase (2,3-Hydroxylating) (rxn16399_c), EC 1.14.12.21, 1.14.13.208
   Benzoyl-CoA + NADPH + O2 + H+ => 2,3-Dihydro-2,3-dihydroxybenzoyl-CoA + H2O + NADP  (cytosol)
   Genes: ppk:U875_06790

Inositol phosphate metabolism
1. D-Chiro-Inositol:Nad+ Oxidoreductase (rxn16798_c), EC 1.1.1.18, 1.1.1.369
   (+)-chiro-inositol + NAD <=> (2R,3R,4S,5S,6R)-2,3,4,5,6-pentahydroxycyclohexanone + NADH + H+  (cytosol)
   Genes: brz:CFK38_02575

Streptomycin biosynthesis
1. myo-Inositol:NAD+ 2-oxidoreductase (rxn00879_c), EC 1.1.1.18
   L-Inositol + NAD <=> 2-Inosose + NADH + H+  (cytosol)
   Genes: brz:CFK38_02575
2. Hexokinase (rxn34232_c), EC 2.7.1.1, 2.7.1.2
   D-Glucose + ATP <=> ADP + H+ + D-glucose-6-phosphate  (cytosol)
   Genes: hps:HPSH_05665

Limonene and pinene degradation
1. Perillyl-alcohol:NAD+ oxidoreductase (rxn02772_c), EC 1.1.1.144
   Perillyl alcohol + NAD <=> Perillaldehyde + NADH + H+  (cytosol)
   Genes: ag:AAC25032

Aminoacyl-tRNA biosynthesis
1. Glu-Trna(Gln):L-Glutamine Amido-Ligase(Adp-Forming) (rxn10534_c), EC 6.3.5.7
   Glu-tRNA(Gln) + H2O + ATP + L-Glutamine <=> Gln-tRNA(Gln) + ADP + Phosphate + L-Glutamate + H+  (cytosol)
   Genes: hpyh:HPOKI828_04940 or hpye:HPOKI154_04245 or hpyh:HPOKI828_03355
2. Asp-tRNA(Asn):L-glutamine amido-ligase (ADP-forming) (rxn11595_c), EC 6.3.5.6
   Asn-tRNA(Asn) + ADP + Phosphate + L-Glutamate + 2 H+ <=> Asp-tRNA(Asn) + H2O + ATP + L-Glutamine  (cytosol)
   Genes: hpyh:HPOKI828_04940 or hpye:HPOKI154_04245 or hpyh:HPOKI828_03355

enterobacterial common antigen biosynthesis
1. Udp-N-Acetyl-D-Glucosamine:Undecaprenyl-Phosphate N-Acetyl-D-Glucosamine Phosphotransferase (rxn08040_c), EC 2.7.8.33
   UDP-N-acetylglucosamine + Undecaprenylphosphate <=> Undecaprenyl diphospho N-acetyl-glucosamine + UMP  (cytosol)
   Genes: hpyg:HPOKI673_00050

S-methyl-5'-thioadenosine degradation III
1. S-Methyl-5'-Thioadenosine Amidohydrolase (rxn16503_c), EC 3.5.4.31
   H2O + H+ + 5-Methylthioadenosine <=> 5'-Deoxy-5'-methylthioinosine + NH3  (cytosol)
   Genes: mig:Metig_0166

base-degraded thiamine salvage
1. 4-amino-5-aminomethyl-2-methylpyrimidine aminohydrolase (rxn16839_c), EC 3.5.99.2
   NH3 + Toxopyrimidine => (4-amino-2-methylpyrimidin-5-yl)methanaminium + H2O + H+  (cytosol)
   Genes: hpyh:HPOKI828_06530

Benzoate degradation
1. 4-oxalocrotonate tautomerase (rxn02788_c), EC 5.3.2.-, 5.3.2.6
   2-Hydroxymuconate <=> 4-Oxalocrotonate  (cytosol)
   Genes: hpyd:HPOKI128_04425

Xylene degradation
1. 2-Hydroxy-5-Methyl-Cis,Cis-Muconate 2-Oxo-5-Methyl-Cis-Muconate Isomerase (rxn03690_c), EC 5.3.2.-
   2-Hydroxy-5-methyl-cis,cis-muconate <=> 2-Oxo-5-methyl-cis-muconate  (cytosol)
   Genes: hpyd:HPOKI128_04425

Carbon fixation in photosynthetic organisms
1. Transketolase, Putative (rxn31366_c), EC 2.2.1.1
   D-fructose-6-phosphate + Glyceraldehyde3-phosphate <=> D-Xylulose5-phosphate + D-Erythrose4-phosphate  (cytosol)
   Genes: hpye:HPOKI154_01905
2. Sedoheptulose 1,7-Bisphosphate D-Glyceraldehyde-3-Phosphate-Lyase (rxn31868_c), EC 4.1.2.-, 4.1.2.13
   D-Erythrose4-phosphate + Glycerone-phosphate <=> Sedoheptulose 1,7-bisphosphate  (cytosol)
   Genes: hpyh:HPOKI828_00950

Chloroalkane and chloroalkene degradation
1. Reduced Ferredoxin:Acetylene Oxidoreductase (Atp-Hydrolysing) (rxn06926_c), EC 1.18.6.1
   Ethyne + H2O + ATP + H+ + Reducedferredoxin <=> Ethylene + ADP + Phosphate + Oxidizedferredoxin  (cytosol)
   Genes: mvu:Metvu_0884
2. cis-3-Chloro-2-propene-1-ol:NAD+ oxidoreductase (rxn14089_c), EC 1.1.1.1
   cis-3-Chloro-2-propene-1-ol + NAD <=> cis-3-Chloroallyl aldehyde + NADH + H+  (cytosol)
   Genes: hya:HY04AAS1_1631

Biosynthesis of ansamycins
1. 1-deoxy-1-imino-D-erythrose 4-phosphate synthase (rxn38499_c), EC 2.2.1.1
   Aminofructose 6-phosphate + ribose-5-phosphate <=> Iminoerythrose 4-phosphate + Sedoheptulose7-phosphate  (cytosol)
   Genes: hpye:HPOKI154_01905

superpathway of (Kdo)2-lipid A biosynthesis
1. D-Arabinose-5-Phosphate Aldose-Ketose-Isomerase (rxn32044_c), EC 5.3.1.13
   D-Ribulose5-phosphate <=> D-Arabinose5-phosphate  (cytosol)
   Genes: hpyh:HPOKI828_07125

Metabolism of xenobiotics by cytochrome P450
1. Trichloroethanol:NAD+ oxidoreductase (rxn32682_c), EC 1.1.1.1
   Chloral hydrate + NADH + H+ <=> Trichloroethanol + H2O + NAD  (cytosol)
   Genes: hya:HY04AAS1_1631

Naphthalene degradation
1. Alcohol:Nad+ Oxidoreductase (rxn31891_c), EC 1.1.1.1
   (2-Naphthyl)methanol + NAD <=> 2-Naphthaldehyde + NADH + H+  (cytosol)
   Genes: hya:HY04AAS1_1631
2. 1-Hydroxymethylnaphthalene:Nad+ Oxidoreductase (rxn04726_c), EC 1.1.1.1
   1-Naphthalenemethanol + NAD <=> 1-Naphthaldehyde + NADH + H+  (cytosol)
   Genes: hya:HY04AAS1_1631

Fatty Acid Degradation
1. primary_alcohol:NAD+ oxidoreductase (rxn05871_c), EC 1.1.1.1, 1.1.1.71
   1-Alcohol + NAD <=> RCHO + NADH + H+  (cytosol)
   Genes: hya:HY04AAS1_1631
2. Acetyl-Coa C-Acyltransferase, Putative / 3-Ketoacyl-Coa Thiolase, Putative (rxn31210_c), EC 2.3.1.9
   2 Acetyl-CoA <=> CoA + Acetoacetyl-CoA  (cytosol)
   Genes: hpye:HPOKI154_03515

Tyrosine metabolism
1. 3,4-Dihydroxyphenylglycolaldehyde Reductase (rxn38318_c), EC 1.1.1.1
   3,4-Dihydroxymandelaldehyde + NADH + H+ <=> 3,4-Dihydroxyphenylethyleneglycol + NAD  (cytosol)
   Genes: hya:HY04AAS1_1631
2. L-Tyrosine Ammonia-Lyase (Trans-P-Hydroxycinnamate-Forming) (rxn00530_c), EC 4.3.1.23, 4.3.1.25
   L-Tyrosine => 4-Coumarate + NH3  (cytosol)

Retinol metabolism
1. Retinol Dehydrogenase (rxn32074_c), EC 1.1.1.1, 1.1.1.105
   Retinol + NAD <=> Retinal + NADH + H+  (cytosol)
   Genes: hya:HY04AAS1_1631

Fatty acid elongation
1. Acetyl-Coa C-Acyltransferase, Putative / 3-Ketoacyl-Coa Thiolase, Putative (rxn19980_c), EC 2.3.1.16, 2.3.1.9
   Butyryl-CoA + Acetyl-CoA <=> 3-Oxohexanoyl-CoA + CoA  (cytosol)
   Genes: hpye:HPOKI154_03515

L-lysine fermentation to acetate and butanoate
1. R125-RXN (rxn20665_c), EC 2.3.1.247
   (S)-5-Amino-3-oxohexanoate + Acetyl-CoA => 3-Aminobutanoyl-CoA + Acetoacetate  (cytosol)

pyruvate fermentation to ethanol II
1. PYRDC (rxn24132_c), EC 4.1.1.1
   Pyruvate + H+ => CO2 + Acetaldehyde  (cytosol)

L-arginine degradation VII (arginase 3 pathway)
1. L-Ornithine Ammonia-Lyase (Cyclizing, L-Proline-Forming) (rxn20495_c), EC 4.3.1.12
   Ornithine => NH3 + L-Proline  (cytosol)

Toluene degradation
1. 4-hydroxybenzaldehyde:NAD+ oxidoreductase (rxn00957_c), EC 1.2.1.28, 1.2.1.64
   p-Hydroxybenzaldehyde + H2O + NAD => NADH + 2 H+ + 4-Hydroxybenzoate  (cytosol)

iron reduction and absorption
1. RXN-9458.ce (rxn25583_c)
   2 Fe2+ [extracellular] => 2 Fe2+ [cytosol]

vanillin biosynthesis I
1. RXN-8871 (rxn25201_c), EC 3.5.1.-
   H2O + 4-Coumarate => Acetate + p-Hydroxybenzaldehyde  (cytosol)